Glycosphingolipid biosynthesis-lacto and neolacto series in Homo sapiens
Subsystem of Generic genome-scale metabolic model of Homo sapiens (QuantitativeBiology/ai-hackathon-humangem), a genome-scale metabolic model of Homo sapiens. It holds 51 reactions and 27 genes.

1. UDP-GlcNAc:betaGal beta-1,3-N-acetylglucosaminyltransferase (LacCer pool), EC 2.4.1.206
   LacCer pool + UDP-N-acetylglucosamine => H+ + lc3Cer + UDP  (cytosol)
   Genes: B3GNT5

2. N-acetyl-beta-D-glucosaminide beta-(1,3)-galactosyltransferase (lc3Cer), EC 2.4.1.86
   lc3Cer + UDP-galactose => H+ + lc4Cer + UDP  (cytosol)
   Genes: B3GALT2 or B3GALT1 or B3GALT5

3. N-acetyllactosaminide alpha-2,3-sialyltransferase (CMP-N-acetylneuraminate), EC 2.4.3.6
   CMP-N-acetylneuraminate + lc4Cer => 3-isoLM1 + CMP  (cytosol)
   Genes: ST3GAL4 or ST3GAL3

4. 3-galactosyl-N-acetylglucosaminide 4-alpha-L-fucosyltransferase (3-isoLM1), EC 2.4.1.65
   3-isoLM1 + GDP-L-fucose => fuc-3-isoLM1 + GDP + H+  (cytosol)
   Genes: FUT5 or FUT6 or FUT3

5. 3-galactosyl-N-acetylglucosaminide 4-alpha-L-fucosyltransferase (GDP-L-fucose), EC 2.4.1.65
   GDP-L-fucose + lc4Cer => fuc-Lc4Cer + GDP + H+  (cytosol)
   Genes: FUT5 or FUT6 or FUT3

6. type 1 galactoside alpha-(1,2)-fucosyltransferase (GDP-L-fucose), EC 2.4.1.69
   GDP-L-fucose + lc4Cer => GDP + H+ + IV2Fuc-Lc4Cer  (cytosol)
   Genes: FUT1 or FUT2

7. IV2Fuc-Lc4Cer to G00042 conversion, EC 2.4.1.40
   IV2Fuc-Lc4Cer + UDP-N-acetyl-D-galactosamine => H+ + type I A glycolipid + UDP  (cytosol)
   Genes: ABO

8. 3-galactosyl-N-acetylglucosaminide 4-alpha-L-fucosyltransferase (GDP-L-fucose), EC 2.4.1.65
   GDP-L-fucose + type I A glycolipid => fucacgalfucgalacglcgalgluside heparan sulfate + GDP + H+  (cytosol)
   Genes: FUT5 or FUT6 or FUT3

9. fucosylgalactoside 3-alpha-galactosyltransferase (IV2Fuc-Lc4Cer), EC 2.4.1.37
   IV2Fuc-Lc4Cer + UDP-galactose => H+ + type I B glycolipid + UDP  (cytosol)
   Genes: ABO

10. 3-galactosyl-N-acetylglucosaminide 4-alpha-L-fucosyltransferase (G00040), EC 2.4.1.65
   G00040 + GDP + H+ <=> GDP-L-fucose + type I B glycolipid  (cytosol)
   Genes: FUT5 or FUT3

11. Galactoside alpha-1,2-L-fucosyltransferase, EC 2.4.1.69
   G00038 + GDP-L-fucose => GDP + H+ + type I B glycolipid  (cytosol)
   Genes: FUT1 or FUT2

12. 3-galactosyl-N-acetylglucosaminide 4-alpha-L-fucosyltransferase (GDP-L-fucose), EC 2.4.1.65
   GDP-L-fucose + IV2Fuc-Lc4Cer => GDP + H+ + IV2Fuc,III4Fuc-Lc4Cer  (cytosol)
   Genes: FUT5 or FUT6 or FUT3

13. 4-galactosyl-N-acetylglucosaminide 3-alpha-L-fucosyltransferase (GDP-L-fucose), EC 2.4.1.152, 2.4.1.-
   GDP-L-fucose + sialyl-3-paragloboside => GDP + H+ + IV3NeuAc,III3Fuc-nLc4Cer  (cytosol)
   Genes: FUT9 or FUT7 or FUT4

14. type 1 galactoside alpha-(1,2)-fucosyltransferase (GDP-L-fucose), EC 2.4.1.69
   GDP-L-fucose + nLc5Cer(G00051) => GDP + H+ + type II B antigen  (cytosol)
   Genes: FUT1 or FUT2

15. 4-galactosyl-N-acetylglucosaminide 3-alpha-L-fucosyltransferase (GDP-L-fucose), EC 2.4.1.152, 2.4.1.-
   GDP-L-fucose + IV2Fuc-nLc4Cer => GDP + H+ + III3,IV2Fuc-nLc4Cer  (cytosol)
   Genes: FUT9 or FUT7 or FUT4

16. type 1 galactoside alpha-(1,2)-fucosyltransferase (GDP-L-fucose), EC 2.4.1.69
   GDP-L-fucose + paragloboside => GDP + H+ + IV2Fuc-nLc4Cer  (cytosol)
   Genes: FUT1 or FUT2

17. fucosylgalactoside 3-alpha-galactosyltransferase (IV2Fuc-nLc4Cer), EC 2.4.1.37
   IV2Fuc-nLc4Cer + UDP-galactose => H+ + type II B antigen + UDP  (cytosol)
   Genes: ABO

18. IV2Fuc-nLc4Cer to type II A antigen conversion, EC 2.4.1.40
   IV2Fuc-nLc4Cer + UDP-N-acetyl-D-galactosamine => H+ + type II A antigen + UDP  (cytosol)
   Genes: ABO

19. type II A antigen to G00057 conversion, EC 2.4.1.-
   type II A antigen + UDP-galactose => G00057 + H+ + UDP  (cytosol)

20. type 1 galactoside alpha-(1,2)-fucosyltransferase (G00057), EC 2.4.1.69
   G00057 + GDP-L-fucose => GDP + H+ + type III H glycolipid  (cytosol)
   Genes: FUT1 or FUT2

21. G00058 to G00059 conversion, EC 2.4.1.40
   type III H glycolipid + UDP-N-acetyl-D-galactosamine => H+ + type III A glycolipid + UDP  (cytosol)
   Genes: ABO

22. 4-galactosyl-N-acetylglucosaminide 3-alpha-L-fucosyltransferase (GDP-L-fucose), EC 2.4.1.152, 2.4.1.65, 2.4.1.-
   GDP-L-fucose + paragloboside => GDP + H+ + III3Fuc-nLc4Cer  (cytosol)
   Genes: FUT5 or FUT6 or FUT3 or FUT9 or FUT4

23. 4-galactosyl-N-acetylglucosaminide 3-alpha-L-fucosyltransferase (GDP-L-fucose), EC 2.4.1.152, 2.4.1.65, 2.4.1.-
   GDP-L-fucose + nLc8Cer => G00084 + GDP + H+  (cytosol)
   Genes: FUT5 or FUT6 or FUT3 or FUT9 or FUT4

24. 4-galactosyl-N-acetylglucosaminide 3-alpha-L-fucosyltransferase (G00084), EC 2.4.1.152, 2.4.1.65, 2.4.1.-
   G00084 + GDP-L-fucose => G00085 + GDP + H+  (cytosol)
   Genes: FUT5 or FUT6 or FUT3 or FUT9 or FUT4

25. 4-galactosyl-N-acetylglucosaminide 3-alpha-L-fucosyltransferase (G00085), EC 2.4.1.152, 2.4.1.65, 2.4.1.-
   G00085 + GDP-L-fucose => G00086 + GDP + H+  (cytosol)
   Genes: FUT5 or FUT6 or FUT3 or FUT9 or FUT4

26. 4-galactosyl-N-acetylglucosaminide 3-alpha-L-fucosyltransferase (GDP-L-fucose), EC 2.4.1.152, 2.4.1.65, 2.4.1.-
   GDP-L-fucose + nLc6Cer => GDP + H+ + V3Fuc-nLc6Cer  (cytosol)
   Genes: FUT5 or FUT6 or FUT3 or FUT9 or FUT4

27. 4-galactosyl-N-acetylglucosaminide 3-alpha-L-fucosyltransferase (GDP-L-fucose), EC 2.4.1.152, 2.4.1.65, 2.4.1.-
   GDP-L-fucose + V3Fuc-nLc6Cer => GDP + H+ + V3Fuc,III3Fuc-nLc6Cer  (cytosol)
   Genes: FUT5 or FUT6 or FUT3 or FUT9 or FUT4

28. type 1 galactoside alpha-(1,2)-fucosyltransferase (GDP-L-fucose), EC 2.4.1.69
   GDP-L-fucose + nLc6Cer => GDP + H+ + VI2Fuc-nLc6  (cytosol)
   Genes: FUT1 or FUT2

29. 4-galactosyl-N-acetylglucosaminide 3-alpha-L-fucosyltransferase (GDP-L-fucose), EC 2.4.1.152, 2.4.1.65, 2.4.1.-
   GDP-L-fucose + VI2Fuc-nLc6 => G00081 + GDP + H+  (cytosol)
   Genes: FUT5 or FUT6 or FUT3 or FUT9 or FUT4

30. 4-galactosyl-N-acetylglucosaminide 3-alpha-L-fucosyltransferase (G00081), EC 2.4.1.152, 2.4.1.65, 2.4.1.-
   G00081 + GDP-L-fucose => G00082 + GDP + H+  (cytosol)
   Genes: FUT5 or FUT6 or FUT3 or FUT9 or FUT4

31. fucosylgalactoside 3-alpha-galactosyltransferase (UDP-galactose), EC 2.4.1.37
   UDP-galactose + VI2Fuc-nLc6 => G00083 + H+ + UDP  (cytosol)
   Genes: ABO

32. UDP-N-acetyl-D-galactosamine to G00072 conversion, EC 2.4.1.40
   UDP-N-acetyl-D-galactosamine + VI2Fuc-nLc6 => G00072 + H+ + UDP  (cytosol)
   Genes: ABO

33. G00072 to G00073 conversion, EC 2.4.1.-
   G00072 + UDP-galactose => G00073 + H+ + UDP  (cytosol)

34. type 1 galactoside alpha-(1,2)-fucosyltransferase (G00073), EC 2.4.1.69
   G00073 + GDP-L-fucose => G00074 + GDP + H+  (cytosol)
   Genes: FUT1 or FUT2

35. G00074 to type IIIAb conversion, EC 2.4.1.40
   G00074 + UDP-N-acetyl-D-galactosamine => H+ + type IIIAb + UDP  (cytosol)
   Genes: ABO

36. type 1 galactoside alpha-(1,2)-fucosyltransferase (GDP-L-fucose), EC 2.4.1.69
   GDP-L-fucose + iso-nLc8Cer => GDP + H+ + monofucosyllactoisooctaosylceramide  (cytosol)
   Genes: FUT1 or FUT2

37. type 1 galactoside alpha-(1,2)-fucosyltransferase (GDP-L-fucose), EC 2.4.1.69
   GDP-L-fucose + monofucosyllactoisooctaosylceramide => G00079 + GDP + H+  (cytosol)
   Genes: FUT1 or FUT2

38. 4-galactosyl-N-acetylglucosaminide 3-alpha-L-fucosyltransferase (GDP-L-fucose), EC 2.4.1.152, 2.4.1.65, 2.4.1.-
   GDP-L-fucose + nLc6Cer => GDP + H+ + III3Fuc-nLc6Cer  (cytosol)
   Genes: FUT5 or FUT6 or FUT3 or FUT9 or FUT4

39. N-acetyllactosaminide 3-alpha-galactosyltransferase (lc4Cer), EC 2.4.1.87
   lc4Cer + UDP-galactose => G00038 + H+ + UDP  (cytosol)
   Genes: GBGT1

40. beta-1,4-galactosyltransferase (lc3Cer), EC 2.4.1.-
   lc3Cer + UDP-galactose => H+ + paragloboside + UDP  (cytosol)
   Genes: B4GALT1 or B4GALT2 or B4GALT4 or B4GALT3

41. ST3 beta-galactoside alpha-2,3-sialyltransferase (CMP-N-acetylneuraminate), EC 2.4.3.6
   CMP-N-acetylneuraminate + paragloboside => CMP + H+ + sialyl-3-paragloboside  (cytosol)
   Genes: ST3GAL6

42. ST8 alpha-N-acetyl-neuraminide alpha-2,8-sialyltransferase (CMP-N-acetylneuraminate), EC 2.4.3.8
   CMP-N-acetylneuraminate + sialyl-3-paragloboside => 3,8-LD1 + CMP + H+  (cytosol)
   Genes: ST8SIA1

43. N-acetyllactosaminide 3-alpha-galactosyltransferase (paragloboside), EC 2.4.1.87
   paragloboside + UDP-galactose => H+ + nLc5Cer(G00051) + UDP  (cytosol)
   Genes: GBGT1

44. N-acetyllactosaminide beta-1,3-N-acetylglucosaminyltransferase (paragloboside), EC 2.4.1.149, 2.4.1.-
   paragloboside + UDP-N-acetylglucosamine => H+ + nLc5Cer + UDP  (cytosol)
   Genes: B3GNT2 or B3GNT4 or B3GNT3

45. beta-1,4-galactosyltransferase (nLc5Cer), EC 2.4.1.-
   nLc5Cer + UDP-galactose => H+ + nLc6Cer + UDP  (cytosol)
   Genes: B4GALT1 or B4GALT2 or B4GALT4 or B4GALT3

46. N-acetyllactosaminide beta-1,3-N-acetylglucosaminyltransferase (nLc6Cer), EC 2.4.1.149, 2.4.1.-
   nLc6Cer + UDP-N-acetylglucosamine => H+ + nLc7Cer + UDP  (cytosol)
   Genes: B3GNT2 or B4GAT1 or B3GNT4 or B3GNT3

47. UDP-GlcNAc:betaGal beta-1,3-N-acetylglucosaminyltransferase (nLc7Cer), EC 2.4.1.-
   nLc7Cer + UDP-galactose => H+ + nLc8Cer + UDP  (cytosol)
   Genes: B3GNT3

48. glucosaminyl (N-acetyl) transferase 2 (I blood group) (nLc6Cer), EC 2.4.1.150
   nLc6Cer + UDP-N-acetylglucosamine => G00077 + H+ + UDP  (cytosol)
   Genes: GCNT2

49. G00077 to iso-nLc8Cer conversion, EC 2.4.1.-
   G00077 + UDP-galactose => H+ + iso-nLc8Cer + UDP  (cytosol)

50. ST3 beta-galactoside alpha-2,3-sialyltransferase (CMP-N-acetylneuraminate), EC 2.4.3.6
   CMP-N-acetylneuraminate + nLc6Cer => CMP + H+ + VI3NeuAc-nLc6Cer  (cytosol)
   Genes: ST3GAL6

51. UDP-alpha-D-galactose:sphingosine 1-beta-galactosyltransferase, EC 2.4.1.23
   sphingosine + UDP-galactose <=> H+ + psychosine + UDP  (cytosol)